One subsystem of E_coli_CFT073 (behzadk/ParaGEM), a genome-scale metabolic model of an organism or community that the file does not name: 56 reactions and 34 genes.
The model file names no subsystems; reactions are grouped by the subsystem or pathway that their identifiers have in BiGG, VMH, KEGG or MetaCyc, so a group may be only a fragment of its pathway.

1. Acyl-CoA dehydrogenase (butanoyl-CoA), EC 1.3.99.3
   Butanoyl-CoA + Flavin adenine dinucleotide oxidized ⇌ Crotonoyl-CoA + Flavin adenine dinucleotide reduced  (cytosol)
   Genes: AAN78546_1 or AAN78852_1 or AAN80550_1 or AAN80923_1 or AAN83696_1

2. 3-hydroxyacyl-CoA dehydratase (3-hydroxybutanoyl-CoA), EC 4.2.1.55
   (S)-3-Hydroxybutanoyl-CoA ⇌ Crotonoyl-CoA + H2O  (cytosol)
   Genes: AAN81336_1 or AAN83226_1

3. Acyl-CoA dehydrogenase (hexanoyl-CoA), EC 1.3.99.3
   Flavin adenine dinucleotide oxidized + Hexanoyl-CoA (n-C6:0CoA) ⇌ Flavin adenine dinucleotide reduced + Trans-Hex-2-enoyl-CoA  (cytosol)
   Genes: AAN78546_1 or AAN78852_1 or AAN80550_1 or AAN80923_1 or AAN83696_1

4. 3-hydroxyacyl-CoA dehydratase (3-hydroxyhexanoyl-CoA), EC 4.2.1.74
   (S)-3-Hydroxyhexanoyl-CoA ⇌ H2O + Trans-Hex-2-enoyl-CoA  (cytosol)
   Genes: AAN81336_1 or AAN83226_1

5. Acyl-CoA dehydrogenase (octanoyl-CoA), EC 1.3.99.3
   Flavin adenine dinucleotide oxidized + Octanoyl-CoA (n-C8:0CoA) ⇌ Flavin adenine dinucleotide reduced + Trans-Oct-2-enoyl-CoA  (cytosol)
   Genes: AAN78546_1 or AAN78852_1 or AAN80550_1 or AAN80923_1 or AAN83696_1

6. 3-hydroxyacyl-CoA dehydratase (3-hydroxyoctanoyl-CoA), EC 4.2.1.74
   (S)-3-Hydroxyoctanoyl-CoA ⇌ H2O + Trans-Oct-2-enoyl-CoA  (cytosol)
   Genes: AAN81336_1 or AAN83226_1

7. Acyl-CoA dehydrogenase (dodecanoyl-CoA), EC 1.3.99.3
   Dodecanoyl-CoA (n-C12:0CoA) + Flavin adenine dinucleotide oxidized → Trans-Dodec-2-enoyl-CoA + Flavin adenine dinucleotide reduced  (cytosol)
   Genes: AAN78546_1 or AAN78852_1 or AAN80550_1 or AAN80923_1 or AAN83696_1

8. 3-hydroxyacyl-CoA dehydratase (3-hydroxydodecanoyl-CoA), EC 4.2.1.74
   (S)-3-Hydroxydodecanoyl-CoA ⇌ Trans-Dodec-2-enoyl-CoA + H2O  (cytosol)
   Genes: AAN81336_1 or AAN83226_1

9. Acyl-CoA dehydrogenase (tetradecanoyl-CoA), EC 1.3.99.3
   Flavin adenine dinucleotide oxidized + Tetradecanoyl-CoA (n-C14:0CoA) ⇌ Flavin adenine dinucleotide reduced + Trans-Tetradec-2-enoyl-CoA  (cytosol)
   Genes: AAN78546_1 or AAN78852_1 or AAN80550_1 or AAN80923_1 or AAN83696_1

10. 3-cis-2-trans-enoyl-CoA isomerase, EC 5.3.3.8
   Tetradecenoyl-CoA (n-C14:1CoA) ⇌ Trans-Tetradec-2-enoyl-CoA  (cytosol)
   Genes: AAN80760_1 or AAN83226_1

11. 3-hydroxyacyl-CoA dehydratase (3-hydroxytetradecanoyl-CoA), EC 4.2.1.74
   (S)-3-Hydroxytetradecanoyl-CoA ⇌ H2O + Trans-Tetradec-2-enoyl-CoA  (cytosol)
   Genes: AAN81336_1 or AAN83226_1

12. Acyl-CoA dehydrogenase (octadecanoyl-CoA)
   Flavin adenine dinucleotide oxidized + Stearoyl-CoA (n-C18:0CoA) ⇌ Flavin adenine dinucleotide reduced + Trans-Octadec-2-enoyl-CoA  (cytosol)
   Genes: AAN78546_1 or AAN78852_1 or AAN80550_1 or AAN80923_1 or AAN83696_1

13. 3-cis-2-trans-enoyl-CoA isomerase, EC 5.3.3.8
   Octadecenoyl-CoA (n-C18:1CoA) ⇌ Trans-Octadec-2-enoyl-CoA  (cytosol)
   Genes: AAN80760_1 or AAN83226_1

14. 3-hydroxyacyl-CoA dehydratase (3-hydroxyoctadecanoyl-CoA), EC 4.2.1.134
   (S)-3-Hydroxyoctadecanoyl-CoA ⇌ H2O + Trans-Octadec-2-enoyl-CoA  (cytosol)
   Genes: AAN81336_1 or AAN83226_1

15. 3-cis-2-trans-enoyl-CoA isomerase, EC 5.3.3.8
   Hexadecenoyl-CoA (n-C16:1CoA) ⇌ Trans-Hexadec-2-enoyl-CoA  (cytosol)
   Genes: AAN80760_1 or AAN83226_1

16. Acyl-CoA dehydrogenase (hexadecanoyl-CoA), EC 1.3.99.3
   Flavin adenine dinucleotide oxidized + Palmitoyl-CoA (n-C16:0CoA) ⇌ Flavin adenine dinucleotide reduced + Trans-Hexadec-2-enoyl-CoA  (cytosol)
   Genes: AAN78546_1 or AAN78852_1 or AAN80550_1 or AAN80923_1 or AAN83696_1

17. 3-hydroxyacyl-CoA dehydratase (3-hydroxyhexadecanoyl-CoA), EC 4.2.1.74
   (S)-3-Hydroxyhexadecanoyl-CoA ⇌ H2O + Trans-Hexadec-2-enoyl-CoA  (cytosol)
   Genes: AAN81336_1 or AAN83226_1

18. Phosphatidic acid synthase (Ecoli)
   Glycerol 3-phosphate + 0.14 Cis-hexadec-9-enoyl-[acyl-carrier protein] (n-C16:1) + 0.04 Myristoyl-ACP (n-C14:0ACP) + Cis-octadec-11-enoyl-[acyl-carrier protein] (n-C18:1) + 0.72 Palmitoyl-ACP (n-C16:0ACP) + 0.1 Cis-tetradec-7-enoyl-[acyl-carrier protein] (n-C14:1) → 2 Acyl carrier protein + 0.02 Phosphatidate (E.coli)  (cytosol)
   Genes: AAN82202_1 and AAN83437_1

19. Acetyl-CoA ACP transacylase, EC 2.3.1.86
   Acyl carrier protein + Acetyl-CoA ⇌ Acetyl-ACP + Coenzyme A  (cytosol)
   Genes: AAN79648_1 or AAN79651_1 or AAN79831_1 or AAN80156_1 or (AAN79831_1 and AAN79834_1)

20. Beta-ketoacyl-ACP synthase, EC 2.3.1.86
   Acetyl-ACP + H+ + Malonyl-[acyl-carrier protein] → Acyl carrier protein + Acetoacetyl-ACP + CO2  (cytosol)
   Genes: AAN79648_1 or AAN79651_1 or AAN79835_1 or AAN80156_1 or AAN81319_1

21. Malonyl-CoA-ACP transacylase, EC 2.3.1.86
   Acyl carrier protein + Malonyl-CoA ⇌ Coenzyme A + Malonyl-[acyl-carrier protein]  (cytosol)
   Genes: AAN79832_1 or (AAN79661_1 and AAN80922_1) or (AAN79832_1 and AAN79834_1)

22. Beta-ketoacyl-ACP synthase (2), EC 2.3.1.180
   Acetyl-CoA + H+ + Malonyl-[acyl-carrier protein] → Acetoacetyl-ACP + CO2 + Coenzyme A  (cytosol)
   Genes: AAN79648_1 or AAN79651_1 or AAN79831_1 or AAN80156_1

23. Malonyl-ACP decarboxylase, EC 4.1.1.87
   H+ + Malonyl-[acyl-carrier protein] → Acetyl-ACP + CO2  (cytosol)
   Genes: AAN79648_1 or AAN79651_1 or AAN80156_1 or AAN81319_1

24. CDP-Diacylglycerol synthetase (Ecoli)
   CTP + H+ + 0.02 Phosphatidate (E.coli) ⇌ Diphosphate + 0.02 CDPdiacylglycerol (E coli)  (cytosol)
   Genes: AAN78704_1

25. Phosphatidylglycerol synthase (Ecoli)
   Glycerol 3-phosphate + 0.02 CDPdiacylglycerol (E coli) ⇌ CMP + H+ + 0.02 Phosphatidylglycerophosphate (Ecoli)  (cytosol)
   Genes: AAN80784_1

26. Phosphatidylglycerol phosphate phosphatase (Ecoli), EC 3.1.3.27
   H2O + 0.02 Phosphatidylglycerophosphate (Ecoli) → Phosphate + 0.02 Phosphatidylglycerol (Ecoli)  (cytosol)
   Genes: AAN79007_1 or AAN80213_1

27. Phosphatidylserine syntase (Ecoli)
   L-Serine + 0.02 CDPdiacylglycerol (E coli) ⇌ CMP + H+ + 0.02 Phosphatidylserine (Ecoli)  (cytosol)
   Genes: AAN81559_1

28. Phosphatidylserine decarboxylase (Ecoli), EC 4.1.1.65
   H+ + 0.02 Phosphatidylserine (Ecoli) → CO2 + 0.02 Phosphatidylethanolamine (ecoli)  (cytosol)
   Genes: AAN83669_1

29. Acetyl-CoA C-acetyltransferase, EC 2.3.1.9
   2 Acetyl-CoA ⇌ Acetoacetyl-CoA + Coenzyme A  (cytosol)
   Genes: AAN81221_1 or AAN81337_1 or AAN83225_1

30. 3-hydroxyacyl-CoA dehydrogenase (acetoacetyl-CoA), EC 1.1.1.35
   Acetoacetyl-CoA + H+ + Nicotinamide adenine dinucleotide - reduced ⇌ (S)-3-Hydroxybutanoyl-CoA + Nicotinamide adenine dinucleotide  (cytosol)
   Genes: AAN80926_1 or AAN81336_1 or AAN83226_1

31. 3-hydroxyacyl-CoA dehydrogenase (acetoacetyl-CoA), EC 1.1.1.35
   (S)-3-Hydroxybutanoyl-CoA + Nicotinamide adenine dinucleotide → Acetoacetyl-CoA + H+ + Nicotinamide adenine dinucleotide - reduced  (cytosol)
   Genes: AAN80760_1 or AAN81336_1 or AAN83226_1

32. 3-ketoacyl-CoA thiolase, EC 2.3.1.9
   Acetoacetyl-CoA + Coenzyme A → 2 Acetyl-CoA  (cytosol)
   Genes: AAN81337_1 or AAN83225_1

33. Acetyl-CoA C-acyltransferase (butanoyl-CoA) (r), EC 2.3.1.9
   Acetyl-CoA + Butanoyl-CoA ⇌ 3-Oxohexanoyl-CoA + Coenzyme A  (cytosol)
   Genes: AAN81337_1 or AAN83225_1

34. 3-hydroxyacyl-CoA dehydrogenase (3-oxohexanoyl-CoA), EC 1.1.1.35
   3-Oxohexanoyl-CoA + H+ + Nicotinamide adenine dinucleotide - reduced ⇌ (S)-3-Hydroxyhexanoyl-CoA + Nicotinamide adenine dinucleotide  (cytosol)
   Genes: AAN80926_1 or AAN81336_1 or AAN83226_1

35. 3-hydroxyacyl-CoA dehydrogenase (3-oxohexanoyl-CoA), EC 1.1.1.35
   (S)-3-Hydroxyhexanoyl-CoA + Nicotinamide adenine dinucleotide → 3-Oxohexanoyl-CoA + H+ + Nicotinamide adenine dinucleotide - reduced  (cytosol)
   Genes: AAN80760_1 or AAN81336_1 or AAN83226_1

36. Acetyl-CoA C-acyltransferase (hexanoyl-CoA) (r), EC 2.3.1.9
   Acetyl-CoA + Hexanoyl-CoA (n-C6:0CoA) ⇌ 3-Oxooctanoyl-CoA + Coenzyme A  (cytosol)
   Genes: AAN81337_1 or AAN83225_1

37. 3-hydroxyacyl-CoA dehydrogenase (3-oxooctanoyl-CoA), EC 1.1.1.35
   3-Oxooctanoyl-CoA + H+ + Nicotinamide adenine dinucleotide - reduced ⇌ (S)-3-Hydroxyoctanoyl-CoA + Nicotinamide adenine dinucleotide  (cytosol)
   Genes: AAN80926_1 or AAN81336_1 or AAN83226_1

38. 3-hydroxyacyl-CoA dehydrogenase (3-oxooctanoyl-CoA), EC 1.1.1.35
   (S)-3-Hydroxyoctanoyl-CoA + Nicotinamide adenine dinucleotide → 3-Oxooctanoyl-CoA + H+ + Nicotinamide adenine dinucleotide - reduced  (cytosol)
   Genes: AAN80760_1 or AAN81336_1 or AAN83226_1

39. Acetyl-CoA C-acyltransferase (octanoyl-CoA) (r), EC 2.3.1.9
   Acetyl-CoA + Octanoyl-CoA (n-C8:0CoA) ⇌ 3-Oxodecanoyl-CoA + Coenzyme A  (cytosol)
   Genes: AAN81337_1 or AAN83225_1

40. 3-hydroxyacyl-CoA dehydrogenase (3-oxodecanoyl-CoA), EC 1.1.1.35
   3-Oxodecanoyl-CoA + H+ + Nicotinamide adenine dinucleotide - reduced ⇌ (S)-3-Hydroxydecanoyl-CoA + Nicotinamide adenine dinucleotide  (cytosol)
   Genes: AAN80926_1 or AAN81336_1 or AAN83226_1

41. 3-hydroxyacyl-CoA dehydratase (3-hydroxydecanoyl-CoA), EC 4.2.1.74
   (S)-3-Hydroxydecanoyl-CoA ⇌ Trans-Dec-2-enoyl-CoA + H2O  (cytosol)
   Genes: AAN81336_1 or AAN83226_1

42. Acyl-CoA dehydrogenase (decanoyl-CoA), EC 1.3.99.3
   Decanoyl-CoA (n-C10:0CoA) + Flavin adenine dinucleotide oxidized ⇌ Trans-Dec-2-enoyl-CoA + Flavin adenine dinucleotide reduced  (cytosol)
   Genes: AAN78546_1 or AAN78852_1 or AAN80550_1 or AAN80923_1 or AAN83696_1

43. 3-hydroxyacyl-CoA dehydrogenase (3-oxodecanoyl-CoA), EC 1.1.1.35
   (S)-3-Hydroxydecanoyl-CoA + Nicotinamide adenine dinucleotide → 3-Oxodecanoyl-CoA + H+ + Nicotinamide adenine dinucleotide - reduced  (cytosol)
   Genes: AAN80760_1 or AAN81336_1 or AAN83226_1

44. Acetyl-CoA C-acyltransferase (dodecanoyl-CoA) (r), EC 2.3.1.9
   Acetyl-CoA + Dodecanoyl-CoA (n-C12:0CoA) ⇌ 3-Oxotetradecanoyl-CoA + Coenzyme A  (cytosol)
   Genes: AAN81337_1 or AAN83225_1

45. 3-hydroxyacyl-CoA dehydrogenase (3-oxotetradecanoyl-CoA), EC 1.1.1.35
   3-Oxotetradecanoyl-CoA + H+ + Nicotinamide adenine dinucleotide - reduced ⇌ (S)-3-Hydroxytetradecanoyl-CoA + Nicotinamide adenine dinucleotide  (cytosol)
   Genes: AAN80926_1 or AAN81336_1 or AAN83226_1

46. 3-hydroxyacyl-CoA dehydrogenase (3-oxotetradecanoyl-CoA), EC 1.1.1.35
   (S)-3-Hydroxytetradecanoyl-CoA + Nicotinamide adenine dinucleotide → 3-Oxotetradecanoyl-CoA + H+ + Nicotinamide adenine dinucleotide - reduced  (cytosol)
   Genes: AAN80760_1 or AAN81336_1 or AAN83226_1

47. Acetyl-CoA C-acyltransferase (tetradecanoyl-CoA) (r), EC 2.3.1.9
   Acetyl-CoA + Tetradecanoyl-CoA (n-C14:0CoA) ⇌ 3-Oxohexadecanoyl-CoA + Coenzyme A  (cytosol)
   Genes: AAN81337_1 or AAN83225_1

48. 3-hydroxyacyl-CoA dehydrogenase (3-oxohexadecanoyl-CoA), EC 1.1.1.35
   3-Oxohexadecanoyl-CoA + H+ + Nicotinamide adenine dinucleotide - reduced ⇌ (S)-3-Hydroxyhexadecanoyl-CoA + Nicotinamide adenine dinucleotide  (cytosol)
   Genes: AAN80926_1 or AAN81336_1 or AAN83226_1

49. 3-hydroxyacyl-CoA dehydrogenase (3-oxohexadecanoyl-CoA), EC 1.1.1.35
   (S)-3-Hydroxyhexadecanoyl-CoA + Nicotinamide adenine dinucleotide → 3-Oxohexadecanoyl-CoA + H+ + Nicotinamide adenine dinucleotide - reduced  (cytosol)
   Genes: AAN80760_1 or AAN81336_1 or AAN83226_1

50. Acetyl-CoA acyltransferase (hexadecanoyl-CoA), (r)
   3-Oxooctadecanoyl-CoA + Coenzyme A ⇌ Acetyl-CoA + Palmitoyl-CoA (n-C16:0CoA)  (cytosol)
   Genes: AAN81337_1 or AAN83225_1

51. Acetyl-CoA carboxylase, EC 6.4.1.2
   Acetyl-CoA + ATP + Bicarbonate → ADP + H+ + Malonyl-CoA + Phosphate  (cytosol)
   Genes: AAN78715_1 and AAN81313_1 and AAN82451_1 and AAN82452_1

52. Acetyl-CoA C-acyltransferase (decanoyl-CoA) (r), EC 2.3.1.9
   3-Oxododecanoyl-CoA + Coenzyme A → Acetyl-CoA + Decanoyl-CoA (n-C10:0CoA)  (cytosol)
   Genes: AAN81337_1 or AAN83225_1

53. 3-hydroxyacyl-CoA dehydrogenase (3-oxododecanoyl-CoA), EC 1.1.1.35
   3-Oxododecanoyl-CoA + H+ + Nicotinamide adenine dinucleotide - reduced ⇌ (S)-3-Hydroxydodecanoyl-CoA + Nicotinamide adenine dinucleotide  (cytosol)
   Genes: AAN80926_1 or AAN81336_1 or AAN83226_1

54. 3-hydroxyacyl-CoA dehydrogenase (3-oxododecanoyl-CoA), EC 1.1.1.35
   (S)-3-Hydroxydodecanoyl-CoA + Nicotinamide adenine dinucleotide → 3-Oxododecanoyl-CoA + H+ + Nicotinamide adenine dinucleotide - reduced  (cytosol)
   Genes: AAN80760_1 or AAN81336_1 or AAN83226_1

55. 3-hydroxyacyl-CoA dehydrogenase (3-oxooctadecanoyl-CoA), peroxisomal, EC 1.1.1.35
   3-Oxooctadecanoyl-CoA + H+ + Nicotinamide adenine dinucleotide - reduced ⇌ (S)-3-Hydroxyoctadecanoyl-CoA + Nicotinamide adenine dinucleotide  (cytosol)
   Genes: AAN80926_1 or AAN81336_1 or AAN83226_1

56. 3-hydroxyacyl-CoA dehydrogenase (3-oxooctadecanoyl-CoA), EC 1.1.1.35
   (S)-3-Hydroxyoctadecanoyl-CoA + Nicotinamide adenine dinucleotide → 3-Oxooctadecanoyl-CoA + H+ + Nicotinamide adenine dinucleotide - reduced  (cytosol)
   Genes: AAN80760_1 or AAN81336_1 or AAN83226_1

Subsystem: Membrane Lipid Metabolism